One subsystem of AGORA 1.03 Kocuria rhizophila DC2201, a genome-scale metabolic model of Kocuria rhizophila DC2201: 12 reactions and 20 genes.

reaction | equation | compartment | EC | gene rule | PMID
2-Hydroxybutyrate:NAD+ Oxidoreductase | 2-Hydroxybutyrate + Nicotinamide adenine dinucleotide <=> 2-Oxobutanoate + proton + Nicotinamide adenine dinucleotide - reduced | cytosol | 1.1.1.27 | g.1142.peg.947 or g.1142.peg.1899 | -
Acetoacetyl Coenzyme A:Acetate Coa-Transferase | acetoacetate + ATP + Coenzyme A => Acetoacetyl-CoA + AMP + Diphosphate | cytosol | 6.2.1.16 | (g.1142.peg.417 or g.1142.peg.1050) or ((g.1142.peg.404 or g.1142.peg.1716 or g.1142.peg.1031 or g.1142.peg.1050 or g.1142.peg.111) and unknown gene) | -
3-Oxopropanoate:NADP+ oxidoreductase (decarboxylating, CoA-acetylating) | Coenzyme A + 3-oxopropanoate + Nicotinamide adenine dinucleotide phosphate <=> proton + Malonyl-CoA + Nicotinamide adenine dinucleotide phosphate - reduced | cytosol | - | g.1142.peg.1620 | -
Malonyl CoA pyruvate carboxytransferase | Malonyl-CoA + pyruvate <=> Acetyl-CoA + Oxaloacetate | cytosol | - | g.1142.peg.290 | -
2-Methylcitrate Synthase | Water + Oxaloacetate + Propanoyl-CoA => 2-methylcitrate(3-) + Coenzyme A + proton | cytosol | 2.3.3.5 | g.1142.peg.105 or g.1142.peg.1583 | -
2-methylcitrate dehydratase | 2-methylcitrate(3-) => (Z)-but-2-ene-1,2,3-tricarboxylate + Water | cytosol | 4.2.1.79 | g.1142.peg.761 | -
2-Methylisocitrate Dehydratase | (Z)-but-2-ene-1,2,3-tricarboxylate + Water <=> (2S,3R)-3-hydroxybutane-1,2,3-tricarboxylate | cytosol | 4.2.1.99 | g.1142.peg.508 | -
methylisocitrate lyase | (2S,3R)-3-hydroxybutane-1,2,3-tricarboxylate <=> pyruvate + Succinate | cytosol | 4.1.3.30 | g.1142.peg.945 | -
S 2 Methyl 3 oxopropanoyl CoA pyruvate carboxyltransferase | (S)-methylmalonyl-CoA(5-) + pyruvate <=> Oxaloacetate + Propanoyl-CoA | cytosol | - | g.1142.peg.290 | -
Phosphate acetyltransferase | hydrogenphosphate + Propanoyl-CoA => Coenzyme A + Propanoyl phosphate | cytosol | 2.3.1.222, 2.3.1.8 | g.1142.peg.652 | -
Propionate kinase | ADP + Propanoyl phosphate <=> ATP + propionate | cytosol | 2.7.2.15 | g.1142.peg.550 | -
Acetate Coenzyme A Ligase (ADP-Forming) | ATP + Coenzyme A + propionate => ADP + hydrogenphosphate + Propanoyl-CoA | cytosol | 6.2.1.13 | unknown gene and (g.1142.peg.327 or g.1142.peg.103 or g.1142.peg.1607) | -

Subsystem: Propanoate metabolism